# D-Amino acid metabolism - Halomonas sp. RT37
KEGG pathway hart00470
Organism: Halomonas sp. RT37
Genes are placed on KEGG's reference pathway by orthology. The organism may not use every step.
Only part of this genome's gene assignments is listed here.
Class: Metabolism > Metabolism of other amino acids

## Reactions
  LL-2,6-Diaminoheptanedioate <=> meso-2,6-Diaminoheptanedioate (R02735, EC 5.1.1.7). Catalysed by diaminopimelate epimerase: dapF (NFG58_00745).
